UMP biosynthesis III in an organism or community that the file does not name
Subsystem of filtered-Reactions.tbl (DriesClose/Validation-PaRMMoSaHN), a genome-scale metabolic model of an organism or community that the file does not name. It holds 5 reactions and 7 genes.

1. hydrogen-carbonate:L-glutamine amido-ligase (ADP-forming, carbamate-phosphorylating) (rxn00414_c0), EC 6.3.5.5, 2.7.2.9
   H2O + 2 ATP + L-Glutamine + H2CO3 -> 2 H+ + 2 ADP + Phosphate + L-Glutamate + Carbamoylphosphate  (cytosol)
   Genes: OCPOBL_02035 and (OCPOBL_02040 or OCPOBL_04465 or OCPOBL_14605)

2. Carbamoyl-phosphate:L-aspartate carbamoyltransferase (rxn01018_c0), EC 2.1.3.2
   Carbamoylphosphate + L-Aspartate <-> H+ + Phosphate + N-Carbamoyl-L-aspartate  (cytosol)
   Genes: OCPOBL_04915

3. (S)-Dihydroorotate amidohydrolase (rxn01465_c0), EC 3.5.2.3
   H2O + S-Dihydroorotate <-> H+ + N-Carbamoyl-L-aspartate  (cytosol)
   Genes: OCPOBL_12125

4. orotidine-5'-phosphate carboxy-lyase (UMP-forming) (rxn00710_c0), EC 4.1.1.23
   H+ + Orotidylic acid -> CO2 + UMP  (cytosol)
   Genes: OCPOBL_12120

5. rxn07456 (rxn07456_c0), EC 6.3.5.5, 2.7.2.9
   NH3 + 2 ATP + H2CO3 -> 2 H+ + 2 ADP + Phosphate + Carbamoylphosphate  (cytosol)
   Genes: OCPOBL_02035 and (OCPOBL_02040 or OCPOBL_04465 or OCPOBL_14605)